One subsystem of Path2Models BMID000000140868, a genome-scale metabolic model of Clostridium botulinum (strain 657 / Type Ba4): 39 reactions and 59 genes.
The model assigns no subsystems; reactions are grouped by the KEGG pathway of their KEGG reaction, so a group may be only a fragment of its pathway. Arrows are two-way because the pipeline did not curate directions.

1. ATP:L-aspartate 4-phosphotransferase, EC 2.7.2.4
   ATP + L-aspartate(1-) <-> 4-phosphonato-L-aspartic acid(2-) + ADP  (intracellular)
   Genes: CLJ_B1749 or CLJ_B2634 or CLJ_B3619 or MetaCyc_GCP3_1723_MONOMER or MetaCyc_GCP3_2602_MONOMER or MetaCyc_GCP3_3576_MONOMER
   KEGG R00480

2. L-Aspartate-4-semialdehyde:NADP+ oxidoreductase (phosphorylating), EC 1.2.1.11
   H(+) + 4-phosphonato-L-aspartic acid(2-) + NADPH <-> L-aspartate 4-semialdehyde + NADP(+) + phosphate  (intracellular)
   Genes: CLJ_B3423 or MetaCyc_GCP3_3383_MONOMER
   KEGG R02291

3. L-Homoserine:NAD+ oxidoreductase, EC 1.1.1.3
   H(+) + NADH(2-) + L-aspartate 4-semialdehyde <-> L-homoserine zwitterion + NAD(+)  (intracellular)
   Genes: CLJ_B1750 or CLJ_B2061
   KEGG R01773

4. L-homoserine:NADP+ oxidoreductase, EC 1.1.1.3
   H(+) + L-aspartate 4-semialdehyde + NADPH <-> L-homoserine zwitterion + NADP(+)  (intracellular)
   Genes: CLJ_B1750 or CLJ_B2061 or MetaCyc_GCP3_1724_MONOMER or MetaCyc_GCP3_2035_MONOMER
   KEGG R01775

5. Succinyl-CoA:L-homoserine O-succinyltransferase, EC 2.3.1.46
   CoA + O-succinyl-L-homoserinate(1-) <-> L-homoserine zwitterion + succinyl-CoA(5-)  (intracellular)
   Genes: CLJ_B2060
   KEGG R01777

6. Acetyl-CoA:L-homoserine O-acetyltransferase, EC 2.3.1.31
   CoA + O-acetyl-L-homoserine zwitterion <-> acetyl-CoA(4-) + L-homoserine zwitterion  (intracellular)
   KEGG R01776

7. acetyl-CoA:L-serine O-acetyltransferase, EC 2.3.1.30
   CoA + O-acetyl-L-serine zwitterion <-> acetyl-CoA(4-) + L-serine  (intracellular)
   Genes: CLJ_B0254 or MetaCyc_GCP3_245_MONOMER
   KEGG R00586

8. L-Serine hydro-lyase, EC 4.3.1.17
   2-aminoacrylic acid + H2O <-> L-serine  (intracellular)
   Genes: CLJ_B1255 or CLJ_B1256
   KEGG R00590

9. L-serine hydro-lyase (adding homocysteine; L-cystathionine-forming), EC 4.2.1.22
   H2O + L-cystathionine dizwitterion <-> homocysteine zwitterion + L-serine  (intracellular)
   Genes: MetaCyc_GCP3_773_MONOMER or MetaCyc_GCP3_2036_MONOMER
   KEGG R01290

10. 5-Methyltetrahydrofolate:L-homocysteine S-methyltransferase, EC 2.1.1.13, 2.1.1.14
   L-methionine zwitterion + (6S)-5,6,7,8-tetrahydrofolate <-> homocysteine zwitterion + 5-methyltetrahydrofolate(2-)  (intracellular)
   Genes: CLJ_B1734 or MetaCyc_GCP3_1708_MONOMER
   KEGG R00946

11. L-cystathionine L-homocysteine-lyase (deaminating; pyruvate-forming), EC 4.4.1.8
   H2O + L-cystathionine dizwitterion <-> homocysteine zwitterion + NH4(+) + pyruvate  (intracellular)
   Genes: CLJ_B0792 or CLJ_B1515 or CLJ_B2169 or MetaCyc_GCP3_775_MONOMER
   KEGG R01286

12. S-(5-deoxy-D-ribos-5-yl)-L-homocysteine homocysteine-lyase [(4S)-4,5-dihydroxypentan-2,3-dione-forming], EC 4.4.1.21
   homocysteine zwitterion + (S)-4,5-dihydroxypentane-2,3-dione <-> S-(5-deoxy-D-ribos-5-yl)-L-homocysteine zwitterion  (intracellular)
   Genes: CLJ_B0791 or MetaCyc_GCP3_774_MONOMER
   KEGG R01291

13. S-Adenosyl-L-homocysteine homocysteinylribohydrolase, EC 3.2.2.9
   adenine + S-(5-deoxy-D-ribos-5-yl)-L-homocysteine zwitterion <-> S-adenosyl-L-homocysteine + H2O  (intracellular)
   Genes: CLJ_B1573 or MetaCyc_GCP3_1551_MONOMER
   KEGG R00194

14. S-Adenosyl-L-methionine:L-homocysteine S-methyltransferase, EC 2.1.1.-, 2.1.1.10
   H(+) + S-adenosyl-L-homocysteine + L-methionine zwitterion <-> homocysteine zwitterion + S-adenosyl-L-methionine  (intracellular)
   Genes: CLJ_B1734
   KEGG R00650

15. S-adenosyl-L-methionine carboxy-lyase [(5-deoxy-5-adenosyl)(3-aminopropyl)methylsulfonium-forming], EC 4.1.1.50
   H(+) + S-adenosyl-L-methionine <-> CO(2) + S-adenosylmethioninaminium  (intracellular)
   Genes: CLJ_B3649 or MetaCyc_GCP3_3605_MONOMER
   KEGG R00178

16. S-adenosylmethioninamine:putrescine 3-aminopropyltransferase, EC 2.5.1.16
   H(+) + spermidine(3+) + 5'-S-methyl-5'-thioadenosine <-> putrescine + S-adenosylmethioninaminium  (intracellular)
   KEGG R01920

17. ATP:L-methionine S-adenosyltransferase, EC 2.5.1.6
   H2O + ATP + L-methionine zwitterion <-> diphosphate(3-) + S-adenosyl-L-methionine + phosphate  (intracellular)
   Genes: CLJ_B0212 or MetaCyc_GCP3_205_MONOMER or MetaCyc_GCP3_3955_MONOMER
   KEGG R00177

18. S-Adenosyl-L-methionine:DNA (cytosine-5-)-methyltransferase, EC 2.1.1.37
   H(+) + a DNA 5-methylcytosine + S-adenosyl-L-homocysteine <-> DNA-Cytosines + S-adenosyl-L-methionine  (intracellular)
   Genes: MetaCyc_GCP3_1358_MONOMER
   KEGG R04858

19. O-acetyl-L-homoserine:hydrogen sulfide S-(3-amino-3-carboxypropyl)transferase, EC 2.5.1.49, 4.2.99.10, 4.2.99.8
   O-acetyl-L-homoserine zwitterion + hydrogen sulfide <-> homocysteine zwitterion + acetate  (intracellular)
   Genes: CLJ_B2062 or MetaCyc_GCP3_2036_MONOMER
   KEGG R01287

20. O3-acetyl-L-serine:hydrogen-sulfide 2-amino-2-carboxyethyltransferase, EC 2.5.1.47, 2.5.1.49, 2.5.1.65, 4.2.99.8
   acetate + L-cysteine zwitterion <-> O-acetyl-L-serine zwitterion + hydrogen sulfide  (intracellular)
   Genes: CLJ_B0253 or CLJ_B0790 or CLJ_B1220 or MetaCyc_GCP3_773_MONOMER or MetaCyc_GCP3_2036_MONOMER or MetaCyc_GCP3_244_MONOMER or MetaCyc_GCP3_1200_MONOMER
   KEGG R00897

21. O3-Acetyl-L-serine acetate-lyase (adding hydrogen sulfide), EC 2.5.1.47, 2.5.1.48
   H(+) + S-sulfo-L-cysteine + acetate <-> trioxidosulfanidosulfate(1-) + O-acetyl-L-serine zwitterion  (intracellular)
   Genes: MetaCyc_GCP3_773_MONOMER or MetaCyc_GCP3_2036_MONOMER or MetaCyc_GCP3_244_MONOMER or MetaCyc_GCP3_1200_MONOMER
   KEGG R03132

22. 3-Mercaptopyruvate:cyanide sulfurtransferase, EC 2.8.1.2
   pyruvate + trioxidosulfanidosulfate(1-) <-> 3-mercaptopyruvate + HSO(3)(-)  (intracellular)
   Genes: CLJ_B0845 or CLJ_B1188
   KEGG R03105

23. L-cysteine:2-oxoglutarate aminotransferase, EC 2.6.1.1
   2-oxoglutarate + L-cysteine zwitterion <-> 3-mercaptopyruvate + glutamate(1-)  (intracellular)
   Genes: CLJ_B1059 or CLJ_B1982 or CLJ_B2623
   KEGG R00896

24. 3-Mercaptolactate:NAD+ oxidoreductase, EC 1.1.1.27
   H(+) + NADH(2-) + 3-mercaptopyruvate <-> NAD(+) + 3-Mercaptolactate  (intracellular)
   Genes: CLJ_B1617
   KEGG R03104

25. L-Cysteine:2-oxoglutarate aminotransferase, EC 2.6.1.1, 2.6.1.3
   2-oxoglutarate + L-cysteine zwitterion <-> 3-mercaptopyruvate + L-glutamate  (intracellular)
   Genes: CLJ_B1059 or CLJ_B1982 or CLJ_B2623
   KEGG R00895

26. L-cysteate:2-oxoglutarate aminotransferase, EC 2.6.1.1
   2-oxoglutarate + L-cysteate(1-) <-> 3-sulfonatopyruvate(2-) + L-glutamate  (intracellular)
   Genes: CLJ_B1059 or CLJ_B1982 or CLJ_B2623 or MetaCyc_GCP3_1040_MONOMER or MetaCyc_GCP3_1187_MONOMER or MetaCyc_GCP3_1956_MONOMER or MetaCyc_GCP3_2191_MONOMER or MetaCyc_GCP3_2591_MONOMER
   KEGG R02433

27. 3-sulfino-L-alanine:2-oxoglutarate aminotransferase, EC 2.6.1.-, 2.6.1.1
   2-oxoglutarate + 3-sulfino-L-alanine <-> 3-sulfinyl-pyruvate + L-glutamate  (intracellular)
   Genes: CLJ_B1059 or CLJ_B1982 or CLJ_B2623
   KEGG R02619

28. O-acetyl-L-homoserine acetate-lyase (L-homocysteine forming), EC 2.5.1.49
   H(+) + thioredoxin + trioxidosulfanidosulfate(1-) + O-acetyl-L-homoserine zwitterion <-> homocysteine zwitterion + thioredoxin disulfide + acetate + HSO(3)(-)  (intracellular)
   Genes: CLJ_B2062
   KEGG R02026

29. Trimethylaminoacetate:L-homosysteine S-methyltransferase, EC 2.1.1.5
   homocysteine zwitterion + betaine <-> N,N-dimethylglycine zwitterion + L-methionine zwitterion  (intracellular)
   Genes: CLJ_B1734
   KEGG R02821

30. L-methionine methanethiol-lyase (deaminating;2-oxobutanoate-forming), EC 4.4.1.11
   H2O + L-methionine zwitterion <-> NH4(+) + 2-oxobutanoate + methanethiol  (intracellular)
   Genes: CLJ_B0032 or MetaCyc_GCP3_31_MONOMER
   KEGG R00654

31. L-cystathionine cysteine-lyase (deaminating; 2-oxobutanoate-forming), EC 4.4.1.1
   H2O + L-cystathionine dizwitterion <-> NH4(+) + 2-oxobutanoate + L-cysteine zwitterion  (intracellular)
   Genes: MetaCyc_GCP3_2036_MONOMER
   KEGG R01001

32. L-Cysteine hydrogen-sulfide-lyase (deaminating; pyruvate-forming), EC 4.1.99.1, 4.4.1.1, 4.4.1.8
   H2O + L-cysteine zwitterion <-> H(+) + NH4(+) + pyruvate + hydrogen sulfide  (intracellular)
   Genes: CLJ_B0792 or CLJ_B1515 or CLJ_B2169
   KEGG R00782

33. L-Cystine L-Cysteine-lyase (deaminating), EC 4.4.1.1, 4.4.1.8
   H2O + L-cystine zwitterion <-> NH4(+) + pyruvate + 3-disulfanyl-L-alanine zwitterion  (intracellular)
   Genes: CLJ_B0792 or CLJ_B1515 or CLJ_B2169
   KEGG R02408

34. O-Succinyl-L-homoserine succinate-lyase (adding cysteine), EC 2.5.1.48, 4.2.99.9
   H(+) + succinate(2-) + L-cystathionine dizwitterion <-> L-cysteine zwitterion + O-succinyl-L-homoserinate(1-)  (intracellular)
   Genes: MetaCyc_GCP3_775_MONOMER
   KEGG R03260

35. 5-Methyltetrahydropteroyltri-L-glutamate:L-homocysteine S-methyltransferase, EC 2.1.1.14
   homocysteine zwitterion + 5-methyltetrahydropteroyltri-L-glutamate(4-) <-> tetrahydropteroyltri-L-glutamate(4-) + L-methionine zwitterion  (intracellular)
   Genes: CLJ_B1734
   KEGG R04405

36. 5-Methylthio-5-deoxy-D-ribose-1-phosphate ketol-isomerase, EC 5.3.1.23
   S-methyl-5-thio-alpha-D-ribose 1-phosphate(2-) <-> S-methyl-5-thio-D-ribulose 1-phosphate(2-)  (intracellular)
   Genes: CLJ_B1311 or MetaCyc_GCP3_1290_MONOMER
   KEGG R04420

37. ATP:S5-methyl-5-thio-D-ribose 1-phosphotransferase, EC 2.7.1.100
   H(+) + S-methyl-5-thio-alpha-D-ribose 1-phosphate(2-) + ADP <-> ATP + 5-S-methyl-5-thio-alpha-D-ribofuranose  (intracellular)
   Genes: CLJ_B1310 or MetaCyc_GCP3_1289_MONOMER
   KEGG R04143

38. Methylthioadenosine methylthioribohydrolase, EC 3.2.2.16, 3.2.2.9
   adenine + 5-S-methyl-5-thio-alpha-D-ribofuranose <-> 5'-S-methyl-5'-thioadenosine + H2O  (intracellular)
   Genes: CLJ_B1573 or MetaCyc_GCP3_1551_MONOMER
   KEGG R01401

39. 3-Sulfino-L-alanine 4-carboxy-lyase, EC 4.1.1.12
   H(+) + 3-sulfino-L-alanine <-> L-alanine zwitterion + sulfur dioxide  (intracellular)
   Genes: CLJ_B1207
   KEGG R00863

Genes: CLJ_B1749, CLJ_B2634, CLJ_B3619, MetaCyc_GCP3_1723_MONOMER, MetaCyc_GCP3_2602_MONOMER, MetaCyc_GCP3_3576_MONOMER, CLJ_B3423, MetaCyc_GCP3_3383_MONOMER, CLJ_B1750, CLJ_B2061, MetaCyc_GCP3_1724_MONOMER, MetaCyc_GCP3_2035_MONOMER, CLJ_B1311, MetaCyc_GCP3_1290_MONOMER, CLJ_B1310, MetaCyc_GCP3_1289_MONOMER, CLJ_B1573, MetaCyc_GCP3_1551_MONOMER, CLJ_B3649, MetaCyc_GCP3_3605_MONOMER, CLJ_B1734, MetaCyc_GCP3_1708_MONOMER, CLJ_B0792, CLJ_B1515, CLJ_B2169, MetaCyc_GCP3_775_MONOMER, CLJ_B0212, MetaCyc_GCP3_205_MONOMER, MetaCyc_GCP3_3955_MONOMER, CLJ_B0791, MetaCyc_GCP3_774_MONOMER, CLJ_B0032, MetaCyc_GCP3_31_MONOMER, CLJ_B0253, CLJ_B0790, CLJ_B1220, MetaCyc_GCP3_773_MONOMER, MetaCyc_GCP3_2036_MONOMER, MetaCyc_GCP3_244_MONOMER, MetaCyc_GCP3_1200_MONOMER, CLJ_B0254, MetaCyc_GCP3_245_MONOMER, CLJ_B1255, CLJ_B1256, CLJ_B1059, CLJ_B1982, CLJ_B2623, MetaCyc_GCP3_1040_MONOMER, MetaCyc_GCP3_1187_MONOMER, MetaCyc_GCP3_1956_MONOMER, MetaCyc_GCP3_2191_MONOMER, MetaCyc_GCP3_2591_MONOMER, CLJ_B0845, CLJ_B1188, CLJ_B1617, CLJ_B2060, CLJ_B2062, CLJ_B1207, MetaCyc_GCP3_1358_MONOMER

Subsystem: Cysteine and methionine metabolism